NT5002 (franciscozorrilla/melanie_screen_GEMs): Tyrosine metabolism
Organism: an organism or community that the file does not name
3 reactions and 1 gene.
The model file names no subsystems; reactions are grouped by the subsystem or pathway that their identifiers have in BiGG, VMH, KEGG or MetaCyc, so a group may be only a fragment of its pathway.

reaction | equation | compartment | EC | gene rule | PMID
4C2HM6SADH: 4 carboxy 2 hydroxymuconate 6 semialdehyde dehydrogenase | H2O + NAD+ + 2-Hydroxy-5-carboxymethylmuconate-Semialdehyde -> 2 H+ + NADH + 5-Carboxymethyl-2-hydroxymuconate | cytosol | 1.2.1.60 | - | -
5CM2HMUDI: 5 carboxymethyl 2 hydroxymuconate delta isomerase | 5-Carboxymethyl-2-hydroxymuconate -> 5-Carboxy-2-oxohept-3-enedioate | cytosol | 5.3.3.10 | - | -
HHDDI: 2-hydroxyhepta-2,4-diene-1,7-dioate isomerase | 2-Hydroxyhepta-2-4-dienedioate <-> 2-Oxohept-3-ene-1,7-dioate | cytosol | - | NZ_CP072255_1_2890 | -